A KEGG organism pathway
Organism: Bartonella sp. A1379B (Prokaryotes > Bacteria > Alphaproteobacteria > Bartonella)
Projected from a reference pathway through KEGG orthologs, so not all of it need apply to this organism.

## Reaction sequence 1
1. Phosphatidate => CDP-diacylglycerol. CTP + Phosphatidate <=> Diphosphate + CDP-diacylglycerol (R01799, EC 2.7.7.41). Catalysed by phosphatidate cytidylyltransferase: BA1379B_003970.
2. CDP-diacylglycerol => Phosphatidylserine. CDP-diacylglycerol + L-Serine <=> CMP + Phosphatidylserine (R01800, EC 2.7.8.8). Catalysed by CDP-diacylglycerol---serine O-phosphatidyltransferase: BA1379B_007300.
3. Phosphatidylserine => Phosphatidylethanolamine. Phosphatidylserine <=> Phosphatidylethanolamine + CO2 (R02055, EC 4.1.1.65). Catalysed by phosphatidylserine decarboxylase: BA1379B_007310.

## Further reactions
  sn-Glycero-3-phosphocholine => sn-Glycerol 3-phosphate + Choline. sn-Glycero-3-phosphocholine + H2O <=> Choline + sn-Glycerol 3-phosphate (R01030, EC 3.1.4.46). Catalysed by glycerophosphoryl diester phosphodiesterase: BA1379B_001930.
  1-Acyl-sn-glycerol 3-phosphate => Phosphatidate. Phosphatidate + CoA <=> 1-Acyl-sn-glycerol 3-phosphate + Acyl-CoA (R02241, EC 2.3.1.51). Catalysed by 1-acyl-sn-glycerol-3-phosphate acyltransferase: BA1379B_012000.
  sn-Glycerol 3-phosphate <=> Glycerone phosphate. sn-Glycerol 3-phosphate + FAD <=> Glycerone phosphate + FADH2 (R00848, EC 1.1.5.3). Catalysed by glycerol-3-phosphate dehydrogenase: BA1379B_004670.
  sn-Glycerol 3-phosphate => 1-Acyl-sn-glycerol 3-phosphate. Acyl phosphate + sn-Glycerol 3-phosphate <=> 1-Acyl-sn-glycerol 3-phosphate + Orthophosphate (R12241, EC 2.3.1.275). Catalysed by acyl phosphate:glycerol-3-phosphate acyltransferase: BA1379B_004820.
  sn-Glycero-3-phosphoethanolamine => Ethanolamine + sn-Glycerol 3-phosphate. sn-Glycero-3-phosphoethanolamine + H2O <=> Ethanolamine + sn-Glycerol 3-phosphate (R01470, EC 3.1.4.46). Catalysed by glycerophosphoryl diester phosphodiesterase: BA1379B_001930.
  CDP-diacylglycerol => Phosphatidylglycerophosphate. CDP-diacylglycerol + sn-Glycerol 3-phosphate <=> CMP + Phosphatidylglycerophosphate (R01801, EC 2.7.8.5). Catalysed by CDP-diacylglycerol---glycerol-3-phosphate 3-phosphatidyltransferase: BA1379B_006980.
  Phosphatidylglycerol => Cardiolipin. Phosphatidylglycerol + Phosphatidylethanolamine <=> Cardiolipin + Ethanolamine (R11062, EC 2.7.8.-). Catalysed by cardiolipin synthase C: BA1379B_001860.
  CDP-diacylglycerol => Phosphatidylcholine. CDP-diacylglycerol + Choline <=> CMP + Phosphatidylcholine (R05794, EC 2.7.8.24). Catalysed by phosphatidylcholine synthase: BA1379B_005510.

## Other genes on the map
  BA1379B_004300: lysophospholipase [K01048; EC 3.1.1.5]

This pathway is Glycerophospholipid metabolism - Bartonella sp. A1379B.
KEGG pathway bara00564
Class: Metabolism > Lipid metabolism

## Modules complete in this genome
  Phosphatidylethanolamine (PE) biosynthesis, PA => PS => PE (M00093)
